One subsystem of 378_genome (pavan-kumar-s/community_modelling), a genome-scale metabolic model of an organism or community that the file does not name: 19 reactions and 6 genes.

1. ATP:NAD+ 2'-phosphotransferase, EC 2.7.1.23
   ATP + NAD -> H+ + ADP + NADP  (cytosol)
   Genes: NODE_1_1420783_1419917

2. ATP:NADH 2'-phosphotransferase, EC 2.7.1.86, 2.7.1.96
   ATP + NADH -> H+ + ADP + NADPH  (cytosol)
   Genes: NODE_1_1420540_1419917

3. Isocitrate:NADP+ oxidoreductase (decarboxylating), EC 1.1.1.42
   NADP + Isocitrate -> CO2 + 2-Oxoglutarate + NADPH  (cytosol)
   Genes: NODE_1_847752_848999

4. Acetaldehyde:NADP+ oxidoreductase, EC 1.2.1.4
   H2O + NADP + Acetaldehyde -> 2 H+ + NADPH + Acetate  (cytosol)
   Genes: NODE_1_2214912_2216345

5. D-glucose-6-phosphate:NADP+ 1-oxidoreductase, EC 1.1.1.49
   NADP + D-glucose-6-phosphate <-> H+ + NADPH + 6-phospho-D-glucono-1-5-lactone  (cytosol)
   Genes: NODE_1_382525_383937

6. beta-D-Glucose-6-phosphate:NADP+ 1-oxoreductase, EC 1.1.1.49
   NADP + beta-D-Glucose 6-phosphate <-> H+ + NADPH + 6-phospho-D-glucono-1-5-lactone  (cytosol)
   Genes: NODE_1_382525_383937

7. D-glucose-6-phosphate:NADP+ 1-oxidoreductase, EC 1.1.1.49
   NADP + 6-O-phosphonato-alpha-D-glucopyranose <-> H+ + NADPH + 6-phospho-D-glucono-1-5-lactone  (cytosol)
   Genes: NODE_1_382525_383937

8. Isocitrate:NADP+ oxidoreductase (decarboxylating), EC 1.1.1.42
   NADP + Isocitrate <-> H+ + NADPH + Oxalosuccinate  (cytosol)
   Genes: NODE_1_847752_848999

9. oxalosuccinate carboxy-lyase (2-oxoglutarate-forming), EC 1.1.1.42
   H+ + Oxalosuccinate -> CO2 + 2-Oxoglutarate  (cytosol)
   Genes: NODE_1_847752_848999

10. Isocitrate:NADP+ oxidoreductase, EC 1.1.1.42
   NADP + D-threo-Isocitric acid <-> H+ + NADPH + Oxalosuccinate  (cytosol)
   Genes: NODE_1_847752_848999

11. Isocitrate:NADP+ oxidoreductase, EC 1.1.1.42
   NADP + D-erythro-Isocitric acid <-> H+ + NADPH + Oxalosuccinate  (cytosol)
   Genes: NODE_1_847752_848999

12. 6-Oxohexanoate:NADP oxidoreductase, EC 1.2.1.63
   H2O + NADP + 6-Oxohexanoate <-> 2 H+ + NADPH + Adipate  (cytosol)
   Genes: NODE_1_2214897_2216339

13. NAD kinase (GTP), EC 2.7.1.23
   NAD + GTP -> H+ + NADP + GDP  (cytosol)
   Genes: NODE_1_1420783_1419917

14. NAD kinase (dATP), EC 2.7.1.23
   NAD + dATP -> H+ + NADP + dADP  (cytosol)
   Genes: NODE_1_1420783_1419917

15. NAD kinase (dGTP), EC 2.7.1.23
   NAD + dGTP -> H+ + NADP + dGDP  (cytosol)
   Genes: NODE_1_1420783_1419917

16. NAD kinase (dCTP), EC 2.7.1.23
   NAD + dCTP -> H+ + NADP + dCDP  (cytosol)
   Genes: NODE_1_1420783_1419917

17. NAD kinase (dTTP), EC 2.7.1.23
   NAD + TTP -> H+ + NADP + dTDP  (cytosol)
   Genes: NODE_1_1420783_1419917

18. Isocitrate:NADP+ oxidoreductase (decarboxylating), EC 1.1.1.42
   NADP + D-threo-Isocitric acid -> CO2 + 2-Oxoglutarate + NADPH  (cytosol)
   Genes: NODE_1_847752_848999

19. Isocitrate:NADP+ oxidoreductase (decarboxylating), EC 1.1.1.42
   NADP + D-erythro-Isocitric acid -> CO2 + 2-Oxoglutarate + NADPH  (cytosol)
   Genes: NODE_1_847752_848999

Subsystem: NAD/NADP-NADH/NADPH cytosolic interconversion (yeast)